Organism: Saccharomyces cerevisiae
Category: Metabolite Pathway / Metabolic

## Description
Phosphatidyl ethanolamine reacts with S-adenosylmethionine through a phosphatdylethanolamine N-methyltransferase resulting in the release of hydrogen ion and S-adenosylhomocysteine an a PE-NMe. The PE-NMe reacts with S'-adenosylmethionine through a phosphotidyl-N-methylethanolamine N-methyltransferase resulting in the release of hydrogen ion, s-adenosylhomocysteine and PE-NMe2. The PE-NMe2 reacts with s-adenosylmethionine through a phosphotidyl-N-methylethanolamine N-methyltransferase resuilting in the release of hydrogen ion, s-adenosylhomocysteine and PC

## Reactions and transport
1. PE(16:1(9Z)/16:1(11Z)) + S-Adenosylmethionine => S-Adenosylhomocysteine + Hydrogen Ion + PE-NMe(16:1(9Z)/16:1(11Z)); catalyst: Phosphatidylethanolamine N-methyltransferase (CHO2); EC 2.1.1.17
2. PE-NMe(16:1(9Z)/16:1(11Z)) + S-Adenosylmethionine => S-Adenosylhomocysteine + Hydrogen Ion + PE-NMe2(16:1(9Z)/16:1(11Z)); catalyst: Phosphatidyl-N-methylethanolamine N-methyltransferase (OPI3); EC 2.1.1.17,2.1.1.71
3. PE-NMe2(16:1(9Z)/16:1(11Z)) + S-Adenosylmethionine => S-Adenosylhomocysteine + Hydrogen Ion + PC(16:1(9Z)/16:1(11Z)); catalyst: Phosphatidyl-N-methylethanolamine N-methyltransferase (OPI3)

## Proteins
Phosphatidyl-N-methylethanolamine N-methyltransferase (OPI3, P05375); Phosphatidylethanolamine N-methyltransferase (CHO2, P05374)

## Metabolites
Hydrogen Ion; PC(16:1(9Z)/16:1(11Z)); PE(16:1(9Z)/16:1(11Z)); PE-NMe(16:1(9Z)/16:1(11Z)); PE-NMe2(16:1(9Z)/16:1(11Z)); S-Adenosylhomocysteine; S-Adenosylmethionine

## References
PMID 20656373, PMID 11115895, PMID 16246068, PMID 8585325, PMID 2445736, PMID 9169869, PMID 8840504, PMID 8641269

Pathway: Phosphatidylcholine Biosynthesis PC(16:1(9Z)/16:1(11Z)) (SMP0002599, PW002869)